A KEGG organism pathway
Organism: Erythranthe guttata (spotted monkey flower) (Eukaryotes > Plants > Eudicots > Lopseed family) (part 9 of 13)
The steps and any description are KEGG's general ones. This genome's genes are matched to them by orthology.

Further reactions:
* (S)-Methylmalonate semialdehyde <=> Methylmalonate. (S)-Methylmalonate semialdehyde + NAD+ + H2O <=> Methylmalonate + NADH + H+ (R03869, EC 1.2.1.3). Catalysed by aldehyde dehydrogenase (NAD+): 105952211, 105964154, 105964845, ALDH3F1, ALDH3H1, 105974327, 105974754; aldehyde dehydrogenase family 7 member A1: 105955918, 105975985.
* 2-Methylpropanoyl-CoA <=> [Dihydrolipoyllysine-residue (2-methylpropanoyl)transferase] S-(2-methylpropanoyl)dihydrolipoyllysine. 2-Methylpropanoyl-CoA + Enzyme N6-(dihydrolipoyl)lysine <=> CoA + [Dihydrolipoyllysine-residue (2-methylpropanoyl)transferase] S-(2-methylpropanoyl)dihydrolipoyllysine (R02662, EC 2.3.1.168). Catalysed by 2-oxoisovalerate dehydrogenase E2 component (dihydrolipoyl transacylase): BCE2.
* (9Z,12Z,15Z)-Octadecatrienoic acid <=> Phosphatidylcholine. Phosphatidylcholine + H2O <=> 1-Acyl-sn-glycero-3-phosphocholine + (9Z,12Z,15Z)-Octadecatrienoic acid (R07859, EC 3.1.1.4). Catalysed by secretory phospholipase A2: PLA2-ALPHA (105975130); TAG lipase / steryl ester hydrolase / phospholipase A2 / LPA acyltransferase: 105949337, 105976707.
* Phosphatidylcholine <=> Phosphatidate. Phosphatidylcholine + H2O <=> Phosphatidate + Choline (R01310, EC 3.1.4.4). Catalysed by phospholipase D1/2: 105950757, PLDP2 (105952552), 105956885, 105958574, 105958588, 105959600, PLDP1 (105960940), 105963568, 105963741, 105965090, 105970517, 105971176, 105972395, 105974080, 105975756, PLDEPSILON (105975770); phospholipase D3/4: 105975373.
* (9Z,12Z,15Z)-Octadecatrienoic acid <=> Phosphatidylcholine. Phosphatidylcholine + H2O <=> 2-Acyl-sn-glycero-3-phosphocholine + (9Z,12Z,15Z)-Octadecatrienoic acid (R07860, EC 3.1.1.32). Catalysed by phospholipase A1: DAD1 (105954768), 105963959; phospholipase A1: 105950914, 105954148, 105955350, 105955459, 105964232.
* Phenylpyruvate <=> 2-Hydroxyphenylacetate. Phenylpyruvate + Oxygen <=> 2-Hydroxyphenylacetate + CO2 (R01372, EC 1.13.11.27). Catalysed by 4-hydroxyphenylpyruvate dioxygenase: PDS1.
* Phenylpyruvate <=> 2-Hydroxy-3-phenylpropenoate (R01378, EC 5.3.2.1). Catalysed by phenylpyruvate tautomerase: 105949996, 105952816, 105953136.
* 2-Phenylacetamide <=> Phenylacetic acid. 2-Phenylacetamide + H2O <=> Phenylacetic acid + Ammonia (R02540, EC 3.5.1.4). Catalysed by amidase: AMI1 (105955717), 105957743, 105957744.
* 3-Fumarylpyruvate <=> Fumarate + Pyruvate. 3-Fumarylpyruvate + H2O <=> Fumarate + Pyruvate (R01085, EC 3.7.1.5). Catalysed by acylpyruvate hydrolase: 105961059.
* L-Phenylalanine <=> Phenethylamine. L-Phenylalanine <=> Phenethylamine + CO2 (R00699, EC 4.1.1.28, 4.1.1.53). Catalysed by aromatic-L-amino-acid/L-tryptophan decarboxylase: 105948748, 105948776, AAS; phenylalanine decarboxylase: 105967006.
* L-Tyrosine + 3,4-Dihydroxy-L-phenylalanine <=> Dopaquinone. 3,4-Dihydroxy-L-phenylalanine + L-Tyrosine + Oxygen <=> Dopaquinone + 3,4-Dihydroxy-L-phenylalanine + H2O (R02078, EC 1.10.3.1). Catalysed by polyphenol oxidase: 105961587, 105961593, 105961595, 105961596, 105961598, 105968974, 105970349, 105970401, 105970464.
* 3-(4-Hydroxyphenyl)pyruvate <=> 2-Hydroxy-3-(4-hydroxyphenyl)propenoate (R03342, EC 5.3.2.1). Catalysed by phenylpyruvate tautomerase: 105949996, 105952816, 105953136.
* Mandelonitrile <=> Hydrogen cyanide. Mandelonitrile <=> Hydrogen cyanide + Benzaldehyde (R01767, EC 4.1.2.10). Catalysed by (R)-mandelonitrile lyase: 105954354.
* Mandelonitrile <=> Prunasin. Prunasin + H2O <=> Mandelonitrile + D-Glucose (R02558, EC 3.2.1.21). Catalysed by beta-glucosidase: 105948758, BGLU41 (105948873), 105951189, 105951330, BGLU42 (105951508), 105952333, 105955151, 105964723, 105964726, 105964727, 105967435, 105967638, 105969675, 105970933, 105977275; beta-glucosidase: 105949914, 105949915, 105955906, 105956838, 105958113, 105960041, 105969744, 105971158; beta-glucosidase: 105954907, 105970332.
* Prunasin <=> Amygdalin. Prunasin + D-Glucose <=> Amygdalin + H2O (R02985, EC 3.2.1.21). Catalysed by beta-glucosidase: 105948758, BGLU41, 105951189, 105951330, BGLU42, 105952333, 105955151, 105964723, 105964726, 105964727, 105967435, 105967638, 105969675, 105970933, 105977275; beta-glucosidase: 105949914, 105949915, 105955906, 105956838, 105958113, 105960041, 105969744, 105971158; beta-glucosidase: 105954907, 105970332.
* Caffeate <=> Caffeoyl-CoA. ATP + Caffeate + CoA <=> AMP + Diphosphate + Caffeoyl-CoA (R01943, EC 6.2.1.12). Catalysed by 4-coumarate--CoA ligase: 105949110, 105951686, 105952315, ACOS5, 105961041, 105964102, 105972359, 105973719, 105974121, 105975982, 105977563.
* Caffeoyl-CoA <=> Eriodictyol chalcone. Caffeoyl-CoA + 3 Malonyl-CoA <=> Eriodictyol chalcone + 4 CoA + 3 CO2 (R07988, EC 2.3.1.74). Catalysed by chalcone synthase: 105950456, 105950466, 105964201, 105964209.
* Eriodictyol <=> Taxifolin. Eriodictyol + 2-Oxoglutarate + Oxygen <=> Taxifolin + Succinate + CO2 (R03640, EC 1.14.11.9). Catalysed by naringenin 3-dioxygenase: 105956424, 105959582.
* Taxifolin <=> Quercetin. Taxifolin + 2-Oxoglutarate + Oxygen <=> Quercetin + Succinate + CO2 + H2O (R02160, EC 1.14.20.6). Catalysed by flavonol synthase: 105974437.
* Quercetin <=> Isoquercitrin. UDP-glucose + Quercetin <=> UDP + Isoquercitrin (R02158, EC 2.4.1.91). Catalysed by flavonol 3-O-glucosyltransferase: 105961370.
* Quercetin <=> Isoquercitrin. Isoquercitrin + H2O <=> Quercetin + beta-D-Glucose (R13065, EC 3.2.1.21). Catalysed by beta-glucosidase: 105949914, 105949915, 105955906, 105956838, 105958113, 105960041, 105969744, 105971158; beta-glucosidase: 105954907, 105970332.
* Taxifolin <=> Dihydrokaempferol. Dihydrokaempferol + [Reduced NADPH---hemoprotein reductase] + Oxygen <=> Taxifolin + [Oxidized NADPH---hemoprotein reductase] + H2O (R03124, EC 1.14.14.82). Catalysed by flavonoid 3'-monooxygenase: TT7 (105958663), 105973421.
* Dihydrokaempferol <=> cis-3,4-Leucopelargonidin. cis-3,4-Leucopelargonidin + 2-Oxoglutarate + Oxygen <=> Dihydrokaempferol + Succinate + CO2 + H2O (R06540, EC 1.14.20.4). Catalysed by anthocyanidin synthase: LDOX.
* Caffeate <=> Ferulate. S-Adenosyl-L-methionine + Caffeate <=> S-Adenosyl-L-homocysteine + Ferulate (R03366, EC 2.1.1.68). Catalysed by caffeic acid 3-O-methyltransferase / acetylserotonin O-methyltransferase / flavone 3'-O-methyltransferase: 105948694, 105958797, 105959984, OMT1, 105964561, 105964570, 105964613, 105964669.
* Ferulate <=> Feruloyl-CoA. ATP + Ferulate + CoA <=> AMP + Diphosphate + Feruloyl-CoA (R02194, EC 6.2.1.12). Catalysed by 4-coumarate--CoA ligase: 105949110, 105951686, 105952315, ACOS5, 105961041, 105964102, 105972359, 105973719, 105974121, 105975982, 105977563.
* 5-Hydroxyferuloyl-CoA <=> 5-Hydroxyconiferaldehyde. 5-Hydroxyferuloyl-CoA + NADPH + H+ <=> 5-Hydroxyconiferaldehyde + CoA + NADP+ (R06569, EC 1.2.1.44). Catalysed by cinnamoyl-CoA reductase: CCR2.
* 5-Hydroxyferuloyl-CoA <=> Sinapoyl-CoA. 5-Hydroxyferuloyl-CoA + S-Adenosyl-L-methionine <=> Sinapoyl-CoA + S-Adenosyl-L-homocysteine (R06578, EC 2.1.1.104). Catalysed by caffeoyl-CoA O-methyltransferase: 105952096, 105957548, 105958577, 105965489.
* Sinapoyl-CoA <=> Sinapoyl aldehyde. Sinapoyl aldehyde + CoA + NADP+ <=> Sinapoyl-CoA + NADPH + H+ (R02220, EC 1.2.1.44). Catalysed by cinnamoyl-CoA reductase: CCR2.
* Ferulate <=> 5-Hydroxyferulic acid. Ferulate + NADPH + H+ + Oxygen <=> 5-Hydroxyferulic acid + NADP+ + H2O (R07440, EC 1.14.13.-). Catalysed by ferulate-5-hydroxylase: 105965341, 105973009.
* 5-Hydroxyferulic acid <=> Sinapate. S-Adenosyl-L-methionine + 5-Hydroxyferulic acid <=> S-Adenosyl-L-homocysteine + Sinapate (R02379, EC 2.1.1.68). Catalysed by caffeic acid 3-O-methyltransferase / acetylserotonin O-methyltransferase / flavone 3'-O-methyltransferase: 105948694, 105958797, 105959984, OMT1, 105964561, 105964570, 105964613, 105964669.
* Sinapate <=> Sinapoyl-CoA. ATP + Sinapate + CoA <=> AMP + Diphosphate + Sinapoyl-CoA (R02221, EC 6.2.1.12). Catalysed by 4-coumarate--CoA ligase: 105949110, 105951686, 105952315, ACOS5, 105961041, 105964102, 105972359, 105973719, 105974121, 105975982, 105977563.
* 5-Hydroxyferulic acid <=> 5-Hydroxyferuloyl-CoA. 5-Hydroxyferulic acid + CoA + ATP <=> 5-Hydroxyferuloyl-CoA + AMP + Diphosphate (R06583, EC 6.2.1.12). Catalysed by 4-coumarate--CoA ligase: 105949110, 105951686, 105952315, ACOS5, 105961041, 105964102, 105972359, 105973719, 105974121, 105975982, 105977563.
* 4-Coumaryl alcohol <=> p-Hydroxyphenyl lignin (R04007, EC 1.11.1.7). Catalysed by peroxidase: 105949528, 105949611, 105950045, 105950128, 105950129, 105950172, 105950636, 105950637, 105950715, 105951105, 105951106, 105952774, 105953164, 105953165, 105953166, 105953769, 105955288, 105955289, 105955384, 105955385, 105955386, 105955388, 105955389, 105955434, 105955436, 105957428, 105958124, 105958140, 105958816, 105958954, 105959703, 105959897, 105960831, 105960916, 105961013, 105962341, 105962985, 105963669, 105965270, 105965305, 105965485, 105965967, 105966016, 105966023, 105966031, 105966600, 105966630, 105966633, 105967336, 105967503, 105968305, PRXR1 (105968887), 105969021, 105969141, RHS18 (105969941), 105970393, 105970411, 105970418, 105971960, 105971962, 105971963, 105972034, 105972069, 105972087, 105972088, 105972107, 105972108, 105972718, 105973024, 105974026, 105974813, 105975309, 105975468, 105975704, 105975732, 105976539, 105977398, PRX52 (105977451); peroxiredoxin 6: PER1 (105962826), 105970483.
* 5-O-Caffeoylshikimic acid <=> Caffeate. 5-O-Caffeoylshikimic acid + H2O <=> Caffeate + Shikimate (R10701, EC 3.1.1.-). Catalysed by caffeoylshikimate esterase: 105953782, 105956782, 105960104, 105961300, 105966145, LYSOPL2 (105972240), 105974221.
* Coniferyl alcohol <=> Guaiacyl lignin (R02596, EC 1.11.1.7). Catalysed by peroxidase: 105949528, 105949611, 105950045, 105950128, 105950129, 105950172, 105950636, 105950637, 105950715, 105951105, 105951106, 105952774, 105953164, 105953165, 105953166, 105953769, 105955288, 105955289, 105955384, 105955385, 105955386, 105955388, 105955389, 105955434, 105955436, 105957428, 105958124, 105958140, 105958816, 105958954, 105959703, 105959897, 105960831, 105960916, 105961013, 105962341, 105962985, 105963669, 105965270, 105965305, 105965485, 105965967, 105966016, 105966023, 105966031, 105966600, 105966630, 105966633, 105967336, 105967503, 105968305, PRXR1, 105969021, 105969141, RHS18, 105970393, 105970411, 105970418, 105971960, 105971962, 105971963, 105972034, 105972069, 105972087, 105972088, 105972107, 105972108, 105972718, 105973024, 105974026, 105974813, 105975309, 105975468, 105975704, 105975732, 105976539, 105977398, PRX52; peroxiredoxin 6: PER1, 105970483.
* Sinapyl alcohol <=> Syringyl lignin (R03919, EC 1.11.1.7). Catalysed by peroxidase: 105949528, 105949611, 105950045, 105950128, 105950129, 105950172, 105950636, 105950637, 105950715, 105951105, 105951106, 105952774, 105953164, 105953165, 105953166, 105953769, 105955288, 105955289, 105955384, 105955385, 105955386, 105955388, 105955389, 105955434, 105955436, 105957428, 105958124, 105958140, 105958816, 105958954, 105959703, 105959897, 105960831, 105960916, 105961013, 105962341, 105962985, 105963669, 105965270, 105965305, 105965485, 105965967, 105966016, 105966023, 105966031, 105966600, 105966630, 105966633, 105967336, 105967503, 105968305, PRXR1, 105969021, 105969141, RHS18, 105970393, 105970411, 105970418, 105971960, 105971962, 105971963, 105972034, 105972069, 105972087, 105972088, 105972107, 105972108, 105972718, 105973024, 105974026, 105974813, 105975309, 105975468, 105975704, 105975732, 105976539, 105977398, PRX52; peroxiredoxin 6: PER1, 105970483.
* 2,3-Bisphospho-D-glycerate <=> 2-Phospho-D-glycerate. 2,3-Bisphospho-D-glycerate + H2O <=> 2-Phospho-D-glycerate + Orthophosphate (R09532, EC 3.1.3.80). Catalysed by multiple inositol-polyphosphate phosphatase / 2,3-bisphosphoglycerate 3-phosphatase: 105977634.
* D-Fructose 6-phosphate <=> D-Fructose 1,6-bisphosphate. Diphosphate + D-Fructose 6-phosphate <=> Orthophosphate + D-Fructose 1,6-bisphosphate (R00764, EC 2.7.1.90). Catalysed by diphosphate-dependent phosphofructokinase: 105953672, 105959440, 105962213, 105968907.
* D-Ribulose 5-phosphate <=> D-Ribulose. ATP + D-Ribulose <=> ADP + D-Ribulose 5-phosphate (R01526, EC 2.7.1.47). Catalysed by D-ribulokinase: 105952307; D-ribulokinase: XK-1 (105957688).
* GTP <=> GMP. GTP + H2O <=> GMP + Diphosphate (R00426, EC 3.6.1.9). Catalysed by ectonucleotide pyrophosphatase/phosphodiesterase family member 1/3: 105966404, 105968559, 105968831.
* GMP <=> GDP. GDP + H2O <=> GMP + Orthophosphate (R00328, EC 3.6.1.5). Catalysed by apyrase: 105967630; apyrase: 105954018, 105958239.
* GDP <=> GTP. GTP + H2O <=> GDP + Orthophosphate (R00335, EC 3.6.1.5). Catalysed by apyrase: 105967630; apyrase: 105954018, 105958239.
* GTP <=> Guanosine 3'-diphosphate 5'-triphosphate. ATP + GTP <=> AMP + Guanosine 3'-diphosphate 5'-triphosphate (R00429, EC 2.7.6.5). Catalysed by GTP pyrophosphokinase: 105952010, RSH1 (105954666), CRSH (105972960), RSH3 (105975928).
* Guanosine 3'-diphosphate 5'-triphosphate <=> Guanosine 3',5'-bis(diphosphate). Guanosine 3'-diphosphate 5'-triphosphate + H2O <=> Guanosine 3',5'-bis(diphosphate) + Orthophosphate (R03409, EC 3.6.1.11). Catalysed by exopolyphosphatase: 105948834.
* GDP <=> GTP. GTP + Pyruvate <=> GDP + Phosphoenolpyruvate (R00430, EC 2.7.1.40). Catalysed by pyruvate kinase: 105952833, 105954273, 105956735, 105963221, 105967278, 105969625, 105971647, PKP-BETA1, 105973493, 105976638, PKP3, 105977502, 105977665.
* GTP <=> 3',5'-Cyclic GMP. GTP <=> 3',5'-Cyclic GMP + Diphosphate (R00434, EC 4.6.1.2). Catalysed by phytosulfokine receptor 1: PSKR1 (105966193); leucine-rich repeat receptor-like protein kinase PEPR: 105975857.
* Guanine <=> GMP. GMP + Diphosphate <=> Guanine + 5-Phospho-alpha-D-ribose 1-diphosphate (R01229, EC 2.4.2.8). Catalysed by hypoxanthine phosphoribosyltransferase: HGPT (105959396).
* Xanthine <=> Xanthosine 5'-phosphate. Xanthosine 5'-phosphate + Diphosphate <=> Xanthine + 5-Phospho-alpha-D-ribose 1-diphosphate (R02142, EC 2.4.2.8). Catalysed by hypoxanthine phosphoribosyltransferase: HGPT.
* Xanthosine 5'-phosphate <=> Xanthosine. Xanthosine 5'-phosphate + H2O <=> Xanthosine + Orthophosphate (R02719, EC 3.1.3.5). Catalysed by 5'/3'-nucleotidase: 105961815, 105975433.
* 1,7-Dimethylxanthine <=> 1,7-Dimethyluric acid. 1,7-Dimethylxanthine + Oxygen + H2O <=> 1,7-Dimethyluric acid + Hydrogen peroxide (R07977, EC 1.17.3.2). Catalysed by xanthine dehydrogenase/oxidase: 105950632.
* dGTP <=> dGMP. dGTP + H2O <=> dGMP + Diphosphate (R01855, EC 3.6.1.-). Catalysed by XTP/dITP diphosphohydrolase: 105963090.
* Deoxyguanosine <=> dGMP. dGMP + H2O <=> Deoxyguanosine + Orthophosphate (R01968, EC 3.1.3.5, 3.1.3.89). Catalysed by 5'/3'-nucleotidase: 105961815, 105975433; 5'-deoxynucleotidase: 105958378, 105974655.
* Dihydrofolate <=> Folate. Dihydrofolate + NAD+ <=> Folate + NADH + H+ (R02235, EC 1.5.1.3). Catalysed by dihydrofolate reductase / thymidylate synthase: 105963185.
* Folate <=> Tetrahydrofolate. Tetrahydrofolate + 2 NAD+ <=> Folate + 2 NADH + 2 H+ (R00937, EC 1.5.1.3). Catalysed by dihydrofolate reductase / thymidylate synthase: 105963185.
* Tetrahydrofolate <=> 10-Formyltetrahydrofolate. 10-Formyltetrahydrofolate + H2O <=> Formate + Tetrahydrofolate (R00944, EC 3.5.1.10). Catalysed by formyltetrahydrofolate deformylase: 105948687.
* Folinic acid <=> 5,10-Methenyltetrahydrofolate. ATP + Folinic acid + H+ <=> ADP + Orthophosphate + 5,10-Methenyltetrahydrofolate (R02301, EC 6.3.3.2). Catalysed by 5-formyltetrahydrofolate cyclo-ligase: COG0212 (105950695), 5-FCL (105952184).
* Tetrahydrofolate <=> 10-Formyltetrahydrofolate. L-Methionyl-tRNA + 10-Formyltetrahydrofolate <=> Tetrahydrofolate + N-Formylmethionyl-tRNA (R03940, EC 2.1.2.9). Catalysed by methionyl-tRNA formyltransferase: PDE194 (105953473).
* Tetrahydrofolate <=> 5,10-Methenyltetrahydrofolate. 5'-Phosphoribosylglycinamide + 5,10-Methenyltetrahydrofolate + H2O <=> 5'-Phosphoribosyl-N-formylglycinamide + Tetrahydrofolate (R04326, EC 2.1.2.2). Catalysed by phosphoribosylglycinamide formyltransferase: 105968487.
* Folate <=> Tetrahydrofolate. Tetrahydrofolate + 2 NADP+ <=> Folate + 2 NADPH + 2 H+ (R00940, EC 1.5.1.3). Catalysed by dihydrofolate reductase / thymidylate synthase: 105963185.
* Dihydrofolate <=> Folate. Dihydrofolate + NADP+ <=> Folate + NADPH + H+ (R02236, EC 1.5.1.3). Catalysed by dihydrofolate reductase / thymidylate synthase: 105963185.
* Methanethiol <=> Hydrogen sulfide. Methanethiol + Oxygen + H2O <=> Hydrogen sulfide + Formaldehyde + Hydrogen peroxide (R01851, EC 1.8.3.4). Catalysed by methanethiol oxidase: 105963149.
* Thiosulfate <=> Sulfite. Thiosulfate + Cyanide ion <=> Sulfite + Thiocyanate (R01931, EC 2.8.1.1). Catalysed by thiosulfate/3-mercaptopyruvate sulfurtransferase: 105962143, 105969139.
* Sulfate <=> Adenylyl sulfate. ADP + Sulfate <=> Orthophosphate + Adenylyl sulfate (R00530, EC 2.7.7.5). Catalysed by sulfate adenylyltransferase (ADP) / adenylylsulfatase: 105961343, HINT4 (105972151).
* ADP <=> AMP. ADP + H2O <=> AMP + Orthophosphate (R00122, EC 3.6.1.5). Catalysed by apyrase: 105967630; apyrase: 105954018, 105958239.
* AMP <=> Adenosine. ATP + Adenosine <=> ADP + AMP (R00185, EC 2.7.1.20). Catalysed by adenosine kinase: ADK2 (105956688), 105961244.
* AMP <=> Adenine. AMP + Diphosphate <=> Adenine + 5-Phospho-alpha-D-ribose 1-diphosphate (R00190, EC 2.4.2.7). Catalysed by adenine phosphoribosyltransferase: 105959264, 105963575, APT3 (105965891), 105975921.
* ATP <=> AMP. ATP + H2O <=> AMP + Diphosphate (R00087, EC 3.6.1.9). Catalysed by ectonucleotide pyrophosphatase/phosphodiesterase family member 1/3: 105966404, 105968559, 105968831.
* dATP <=> dADP. dATP + Pyruvate <=> dADP + Phosphoenolpyruvate (R01138, EC 2.7.1.40). Catalysed by pyruvate kinase: 105952833, 105954273, 105956735, 105963221, 105967278, 105969625, 105971647, PKP-BETA1, 105973493, 105976638, PKP3, 105977502, 105977665.
* dADP <=> dAMP. ATP + dAMP <=> ADP + dADP (R01547, EC 2.7.4.3). Catalysed by adenylate kinase: 105951681, 105955520, ADK, 105964184, 105970311, ADK1, AMK2; adenylate kinase: AAK6.
* dAMP <=> Deoxyadenosine. dAMP + H2O <=> Deoxyadenosine + Orthophosphate (R02088, EC 3.1.3.5, 3.1.3.89). Catalysed by 5'/3'-nucleotidase: 105961815, 105975433; 5'-deoxynucleotidase: 105958378, 105974655.
* Sulfate <=> Adenylyl sulfate. Adenylyl sulfate + H2O <=> AMP + Sulfate (R00531, EC 3.6.2.1). Catalysed by sulfate adenylyltransferase (ADP) / adenylylsulfatase: 105961343, HINT4.
* Sulfite <=> Sulfate. Sulfite + Oxygen + H2O <=> Sulfate + Hydrogen peroxide (R00533, EC 1.8.3.1). Catalysed by sulfite oxidase: 105961056.
* S-Sulfanylglutathione <=> Sulfite. S-Sulfanylglutathione + Oxygen + H2O <=> Glutathione + Sulfite (R08678, EC 1.13.11.18). Catalysed by sulfur dioxygenase: GLY3 (105966774).
* L-Methionine <=> Methanethiol. L-Methionine + H2O <=> Methanethiol + Ammonia + 2-Oxobutanoate (R00654, EC 4.4.1.11). Catalysed by methionine-gamma-lyase: 105962334, MGL (105962353).
* L-Methionine <=> 4-Methylthio-2-oxobutanoic acid. L-Methionine + Indolepyruvate <=> 4-Methylthio-2-oxobutanoic acid + L-Tryptophan (R12055, EC 2.6.1.-). Catalysed by aromatic aminotransferase: 105972401.
* Phytyl diphosphate <=> Geranylgeranyl diphosphate. Geranylgeranyl diphosphate + 3 H+ + 3 NADPH <=> Phytyl diphosphate + 3 NADP+ (R02063, EC 1.3.1.83). Catalysed by geranylgeranyl diphosphate/geranylgeranyl-bacteriochlorophyllide a reductase: 105957028, 105959765.
* 1-(5'-Phosphoribosyl)-5-amino-4-imidazolecarboxamide <=> 5-Amino-4-imidazolecarboxyamide. 1-(5'-Phosphoribosyl)-5-amino-4-imidazolecarboxamide + Diphosphate <=> 5-Amino-4-imidazolecarboxyamide + 5-Phospho-alpha-D-ribose 1-diphosphate (R04378, EC 2.4.2.7). Catalysed by adenine phosphoribosyltransferase: 105959264, 105963575, APT3, 105975921.
* IMP <=> Hypoxanthine. IMP + Diphosphate <=> Hypoxanthine + 5-Phospho-alpha-D-ribose 1-diphosphate (R01132, EC 2.4.2.8). Catalysed by hypoxanthine phosphoribosyltransferase: HGPT.
* Dimethylallyl diphosphate <=> tRNA containing 6-isopentenyladenosine. Dimethylallyl diphosphate + tRNA adenine <=> Diphosphate + tRNA containing 6-isopentenyladenosine (R01122, EC 2.5.1.75). Catalysed by tRNA dimethylallyltransferase: IPT9 (105968040), IPT2 (105972463).
* Dimethylallyl diphosphate <=> Isopentenyladenosine-5'-triphosphate. Dimethylallyl diphosphate + ATP <=> Isopentenyladenosine-5'-triphosphate + Diphosphate (R08051, EC 2.5.1.112). Catalysed by adenylate dimethylallyltransferase (cytokinin synthase): 105949473, IPT3 (105953418), 105954203, 105962215, 105966018.
* Isopentenyladenosine-5'-triphosphate <=> trans-Zeatin riboside triphosphate. Isopentenyladenosine-5'-triphosphate + [Reduced NADPH---hemoprotein reductase] + Oxygen <=> trans-Zeatin riboside triphosphate + [Oxidized NADPH---hemoprotein reductase] + H2O (R08053). Catalysed by cytokinin trans-hydroxylase: 105974271.
* 3-Methyl-2-oxobutanoic acid <=> [Dihydrolipoyllysine-residue (2-methylpropanoyl)transferase] S-(2-methylpropanoyl)dihydrolipoyllysine. 3-Methyl-2-oxobutanoic acid + Enzyme N6-(lipoyl)lysine <=> [Dihydrolipoyllysine-residue (2-methylpropanoyl)transferase] S-(2-methylpropanoyl)dihydrolipoyllysine + CO2 (R01701, EC 1.2.4.4). Catalysed by 2-oxoisovalerate dehydrogenase E1 component subunit alpha: 105963404, 105973240; 2-oxoisovalerate dehydrogenase E1 component subunit beta: 105955931.
* 2-Oxobutanoate <=> 2-(alpha-Hydroxypropyl)thiamine diphosphate. 2-Oxobutanoate + Thiamin diphosphate <=> 2-(alpha-Hydroxypropyl)thiamine diphosphate + CO2 (R10996, EC 1.2.4.4). Catalysed by 2-oxoisovalerate dehydrogenase E1 component subunit alpha: 105963404, 105973240; 2-oxoisovalerate dehydrogenase E1 component subunit beta: 105955931.
* 2-(alpha-Hydroxypropyl)thiamine diphosphate <=> Enzyme N6-(S-propyldihydrolipoyl)lysine. 2-(alpha-Hydroxypropyl)thiamine diphosphate + Enzyme N6-(lipoyl)lysine <=> Enzyme N6-(S-propyldihydrolipoyl)lysine + Thiamin diphosphate (R10997, EC 1.2.4.4). Catalysed by 2-oxoisovalerate dehydrogenase E1 component subunit alpha: 105963404, 105973240; 2-oxoisovalerate dehydrogenase E1 component subunit beta: 105955931.
* (S)-3-Methyl-2-oxopentanoic acid <=> [Dihydrolipoyllysine-residue (2-methylpropanoyl)transferase] S-(2-methylbutanoyl)dihydrolipoyllysine. (S)-3-Methyl-2-oxopentanoic acid + Enzyme N6-(lipoyl)lysine <=> [Dihydrolipoyllysine-residue (2-methylpropanoyl)transferase] S-(2-methylbutanoyl)dihydrolipoyllysine + CO2 (R04225, EC 1.2.4.4). Catalysed by 2-oxoisovalerate dehydrogenase E1 component subunit alpha: 105963404, 105973240; 2-oxoisovalerate dehydrogenase E1 component subunit beta: 105955931.
* (S)-2-Methylbutanoyl-CoA <=> [Dihydrolipoyllysine-residue (2-methylpropanoyl)transferase] S-(2-methylbutanoyl)dihydrolipoyllysine. (S)-2-Methylbutanoyl-CoA + Enzyme N6-(dihydrolipoyl)lysine <=> CoA + [Dihydrolipoyllysine-residue (2-methylpropanoyl)transferase] S-(2-methylbutanoyl)dihydrolipoyllysine (R03174, EC 2.3.1.168). Catalysed by 2-oxoisovalerate dehydrogenase E2 component (dihydrolipoyl transacylase): BCE2.
* alpha-D-Glucose <=> D-Fructose (R00878, EC 5.3.1.5). Catalysed by xylose isomerase: 105952317, 105961385.
* D-Fructose <=> D-Fructose 6-phosphate. ATP + D-Fructose <=> ADP + D-Fructose 6-phosphate (R00760, EC 2.7.1.1, 2.7.1.4). Catalysed by hexokinase: 105948587, 105969292, HKL3, 105975869, HKL1; fructokinase: 105956390, 105958039, 105959525, 105973924, 105977964.
* D-Fructose 1-phosphate <=> Glycerone phosphate. D-Fructose 1-phosphate <=> Glycerone phosphate + D-Glyceraldehyde (R02568, EC 4.1.2.13). Catalysed by fructose-bisphosphate aldolase, class I: 105954227, FBA6, 105957699, 105965243, 105966153, 105968698.
* alpha-D-Glucose <=> beta-D-Glucose (R01602, EC 5.1.3.3). Catalysed by aldose 1-epimerase: 105959720, 105961679, 105962508, 105972801.
* beta-D-Glucose <=> beta-D-Glucose 6-phosphate. ATP + beta-D-Glucose <=> ADP + beta-D-Glucose 6-phosphate (R01600, EC 2.7.1.1). Catalysed by hexokinase: 105948587, 105969292, HKL3, 105975869, HKL1.
* CTP <=> CMP. CTP + H2O <=> CMP + Diphosphate (R00515, EC 3.6.1.9). Catalysed by ectonucleotide pyrophosphatase/phosphodiesterase family member 1/3: 105966404, 105968559, 105968831.
* CMP <=> Cytidine. CMP + H2O <=> Cytidine + Orthophosphate (R00511, EC 3.1.3.5, 3.1.3.91). Catalysed by 5'/3'-nucleotidase: 105961815, 105975433; 7-methylguanosine nucleotidase: 105977709.
* Cytidine <=> Uridine. Cytidine + H2O <=> Uridine + Ammonia (R01878, EC 3.5.4.5). Catalysed by cytidine deaminase: 105969103, 105976951, 105976952.
* Uridine <=> Uracil. Uridine + H2O <=> Uracil + D-Ribose (R01080, EC 3.2.2.3). Catalysed by uridine nucleosidase: URH2 (105959471), URH1 (105960077).
* Malonate <=> Malonyl-CoA. ATP + Malonate + CoA <=> AMP + Diphosphate + Malonyl-CoA (R12300, EC 6.2.1.76, 6.2.1.-). Catalysed by malonyl-CoA/methylmalonyl-CoA synthetase: AAE13.
* Uracil <=> Pseudouridine 5'-phosphate. Uracil + D-Ribose 5-phosphate <=> Pseudouridine 5'-phosphate + H2O (R01055, EC 4.2.1.70). Catalysed by pseudouridylate synthase: 105976809.
* CMP <=> Cytidine. ATP + Cytidine <=> ADP + CMP (R00513, EC 2.7.1.48). Catalysed by uridine kinase: 105957208, 105964240, 105968697, 105970586, 105974652.
* CMP <=> Cytidine. UTP + Cytidine <=> UDP + CMP (R00516). Catalysed by uridine kinase: 105957208, 105964240, 105968697, 105970586, 105974652.
* CMP <=> Cytidine. GTP + Cytidine <=> GDP + CMP (R00517, EC 2.7.1.48). Catalysed by uridine kinase: 105957208, 105964240, 105968697, 105970586, 105974652.
* CMP <=> Cytidine. dATP + Cytidine <=> dADP + CMP (R01548). Catalysed by uridine kinase: 105957208, 105964240, 105968697, 105970586, 105974652.
* CMP <=> Cytidine. dGTP + Cytidine <=> dGDP + CMP (R02091). Catalysed by uridine kinase: 105957208, 105964240, 105968697, 105970586, 105974652.
* CMP <=> Cytidine. dCTP + Cytidine <=> dCDP + CMP (R02371). Catalysed by uridine kinase: 105957208, 105964240, 105968697, 105970586, 105974652.
* CMP <=> Cytidine. dUTP + Cytidine <=> dUDP + CMP (R02372). Catalysed by uridine kinase: 105957208, 105964240, 105968697, 105970586, 105974652.
* CTP <=> CDP. CTP + H2O <=> CDP + Orthophosphate (R00569, EC 3.6.1.5). Catalysed by apyrase: 105967630; apyrase: 105954018, 105958239.
* CDP <=> CMP. ATP + CMP <=> ADP + CDP (R00512, EC 2.7.4.14). Catalysed by UMP-CMP kinase: 105952384, 105954797.
* CDP <=> CMP. CDP + H2O <=> CMP + Orthophosphate (R00514, EC 3.6.1.5). Catalysed by apyrase: 105967630; apyrase: 105954018, 105958239.
* dCTP <=> dCMP. dCTP + H2O <=> dCMP + Diphosphate (R01668, EC 3.6.1.12). Catalysed by dCTP diphosphatase: 105955948, 105959879.
* UTP <=> UDP. UTP + H2O <=> UDP + Orthophosphate (R00159, EC 3.6.1.5). Catalysed by apyrase: 105967630; apyrase: 105954018, 105958239.
* dUDP <=> dUMP. ATP + dUMP <=> ADP + dUDP (R02098, EC 2.7.4.9). Catalysed by dTMP kinase: ZEU1.
* dUMP <=> dCMP. dCMP + H2O <=> dUMP + Ammonia (R01663, EC 3.5.4.12). Catalysed by dCMP deaminase: 105950438.
* Cadaverine <=> 5-Aminopentanal. Cadaverine + H2O + Oxygen <=> 5-Aminopentanal + Ammonia + Hydrogen peroxide (R06740, EC 1.4.3.21). Catalysed by primary-amine oxidase: AO1 (105953240), 105953343, 105953368, 105965680, 105975026.
* (S)-2,3,4,5-Tetrahydropyridine-2-carboxylate <=> L-Pipecolate. L-Pipecolate + Oxygen <=> (S)-2,3,4,5-Tetrahydropyridine-2-carboxylate + Hydrogen peroxide (R02204, EC 1.5.3.7). Catalysed by sarcosine oxidase / L-pipecolate oxidase: 105975363.
* L-Serine <=> D-Serine (R00589, EC 5.1.1.18). Catalysed by serine racemase: SR (105960794), 105966300.
* L-Serine <=> 5,10-Methylenetetrahydromethanopterin. L-Serine + 5,6,7,8-Tetrahydromethanopterin <=> 5,10-Methylenetetrahydromethanopterin + Glycine + H2O (R09099, EC 2.1.2.1). Catalysed by glycine hydroxymethyltransferase: 105960176, 105963143, 105964521, 105970117, 105972641, 105973897, SHM3.
* Chitin <=> N-Acetyl-D-glucosamine. Chitin + H2O <=> N-Acetyl-D-glucosamine + Chitin (R01206, EC 3.2.1.14). Catalysed by chitinase: 105953862, 105953995, 105953998, 105954960, 105958939, 105960786, 105963861, CHIA (105971838).
* Chitin <=> Chitobiose. Chitin + H2O <=> Chitobiose + Chitin (R02334, EC 3.2.1.14). Catalysed by chitinase: 105953862, 105953995, 105953998, 105954960, 105958939, 105960786, 105963861, CHIA.
* Chitobiose <=> N-Acetyl-D-glucosamine. Chitobiose + H2O <=> 2 N-Acetyl-D-glucosamine (R00022, EC 3.2.1.52). Catalysed by hexosaminidase: 105952409, HEXO3, 105969500, HEXO1.
* Uroporphyrinogen I <=> Coproporphyrinogen I. Uroporphyrinogen I <=> Coproporphyrinogen I + 4 CO2 (R04972, EC 4.1.1.37). Catalysed by uroporphyrinogen decarboxylase: HEME2, HEME1.

This pathway is Metabolic pathways - Erythranthe guttata (spotted monkey flower).
KEGG pathway egt01100
